One subsystem of BH (cumbof/muODE), a genome-scale metabolic model of an organism or community that the file does not name: 4 reactions and 9 genes.

1. pyruvate:NAD+ 2-oxidoreductase (CoA-acetylating), EC 1.8.1.4
   Pyruvate + NAD + CoA → CO2 + NADH + Acetyl-CoA  (cytosol)
   Genes: CP136423_1_686 and CP136423_1_687

2. acetyl-CoA:phosphate acetyltransferase, EC 2.3.1.8
   Phosphate + Acetyl-CoA ⇌ CoA + Acetylphosphate  (cytosol)
   Genes: CP136423_1_1457 or CP136423_1_1622 or CP136423_1_1717 or CP136423_1_2328 or CP136423_1_321 or CP136423_1_373

3. ATP:acetate phosphotransferase, EC 2.7.2.1
   ATP + Acetate ⇌ ADP + Acetylphosphate  (cytosol)
   Genes: CP136423_1_1458

4. ATP:propanoate phosphotransferase, EC 2.7.2.15, 2.7.2.1
   ATP + Propionate ⇌ ADP + Propionyl phosphate  (cytosol)
   Genes: CP136423_1_1458

Genes: CP136423_1_686, CP136423_1_687, CP136423_1_1457, CP136423_1_1622, CP136423_1_1717, CP136423_1_2328, CP136423_1_321, CP136423_1_373, CP136423_1_1458

Subsystem: pyruvate fermentation to acetate II